Murein Biosynthesis in an organism or community that the file does not name
Subsystem of SRR9220358.asm1 (Gibbons-Lab/2021_microbiome_course_data), a genome-scale metabolic model of an organism or community that the file does not name. It holds 15 reactions and 18 genes.
The model file names no subsystems; reactions are grouped by the subsystem or pathway that their identifiers have in BiGG, VMH, KEGG or MetaCyc, so a group may be only a fragment of its pathway.

1. Murein polymerizing transglycosylase (MPTG)
   2 Undecaprenyl-diphospho-N-acetylmuramoyl-(N-acetylglucosamine)-L-ala-D-glu-meso-2,6-diaminopimeloyl-D-ala-D-ala [cytosol] -> 2 H+ [cytosol] + Two linked disacharide pentapeptide murein units (uncrosslinked, middle of chain) [periplasm] + 2 Undecaprenyl diphosphate [cytosol]
   Genes: k141_119_39 or k141_20_131 or k141_53_253 or k141_62_29 or (k141_119_39 and k141_76_500) or (k141_20_131 and k141_76_500) or (k141_53_253 and k141_76_500) or (k141_119_39 and k141_62_24 and k141_76_500) or (k141_20_131 and k141_62_24 and k141_76_500) or (k141_53_253 and k141_62_24 and k141_76_500) or (k141_62_24 and k141_76_500 and k141_94_206)

2. Murein crosslinking transpeptidase 1A:(A2pm->D-ala) (periplasm) (MCTP1App)
   Two linked disacharide pentapeptide murein units (uncrosslinked, middle of chain) -> D-Alanine + Two disacharide linked murein units, pentapeptide crosslinked tetrapeptide (A2pm->D-ala) (middle of chain)  (periplasm)
   Genes: k141_119_39 or k141_20_131 or k141_36_110 or k141_62_29 or (k141_119_39 and k141_36_110 and k141_62_29) or (k141_20_131 and k141_36_110 and k141_62_29)

3. Murein D,D-carboxypeptidase (murein5px4p) (periplasm) (MDDCP1pp), EC 3.4.16.4
   H2O + Two disacharide linked murein units, pentapeptide crosslinked tetrapeptide (A2pm->D-ala) (middle of chain) -> D-Alanine + Two disacharide linked murein units, tetrapeptide corsslinked tetrapeptide (A2pm->D-ala) (middle of chain)  (periplasm)
   Genes: k141_36_107 or k141_64_214 or k141_69_127 or k141_76_766 or k141_94_180

4. Murein L,D-carboxypeptidase (murein5px4p) (periplasm) (MLDCP1App), EC 3.4.17.13
   H2O + Two disacharide linked murein units, pentapeptide crosslinked tetrapeptide (A2pm->D-ala) (middle of chain) -> D-Alanyl-D-alanine + Two disacharide linked murein units, tripeptide crosslinked tetrapeptide (A2pm->D-ala) (middle of chain)  (periplasm)
   Genes: k141_131_26 or k141_76_457 or k141_76_676 or k141_76_785 or k141_79_137

5. Murein crosslinking transpeptidase 1B:(A2pm->A2pm) (periplasm) (MCTP1Bpp)
   Two linked disacharide pentapeptide murein units (uncrosslinked, middle of chain) -> D-Alanyl-D-alanine + Two disacharide linked murein units, pentapeptide corsslinked tripeptide (A2pm->A2pm) (middle of chain)  (periplasm)
   Genes: k141_119_39 or k141_20_131 or k141_36_110 or k141_76_676 or k141_79_137

6. Murein L,D-carboxypeptidase (murein5px3p) (periplasm) (MLDCP3App), EC 3.4.17.13
   H2O + Two disacharide linked murein units, pentapeptide corsslinked tripeptide (A2pm->A2pm) (middle of chain) -> D-Alanyl-D-alanine + Two disacharide linked murein units, tripeptide crosslinked tripeptide (A2pm->A2pm) (middle of chain)  (periplasm)
   Genes: k141_131_26 or k141_76_457 or k141_76_676 or k141_76_785 or k141_79_137

7. Murein D,D-carboxypeptidase (murein5p5p) (periplasm) (MDDCP3pp), EC 3.4.16.4
   H2O + Two linked disacharide pentapeptide murein units (uncrosslinked, middle of chain) -> D-Alanine + Two linked disacharide pentapeptide and tetrapeptide murein units (uncrosslinked, middle of chain)  (periplasm)
   Genes: k141_36_107 or k141_64_214 or k141_69_127 or k141_76_766 or k141_94_180

8. Murein D,D-carboxypeptidase (murein5p4p) (periplasm) (MDDCP4pp), EC 3.4.16.4
   H2O + Two linked disacharide pentapeptide and tetrapeptide murein units (uncrosslinked, middle of chain) -> D-Alanine + Two linked disacharide tetrapeptide murein units (uncrosslinked, middle of chain)  (periplasm)
   Genes: k141_36_107 or k141_64_214 or k141_69_127 or k141_76_766 or k141_94_180

9. Murein L,D-carboxypeptidase (murein4p4p) (periplasm) (MLDCP1Bpp), EC 3.4.17.13
   H2O + Two linked disacharide tetrapeptide murein units (uncrosslinked, middle of chain) -> D-Alanine + Two linked disacharide tetrapeptide and tripeptide murein units (uncrosslinked, middle of chain)  (periplasm)
   Genes: k141_131_26 or k141_76_457 or k141_76_676 or k141_76_785 or k141_79_137

10. Murein L,D-carboxypeptidase (murein4p3p) (periplasm) (MLDCP2Bpp), EC 3.4.17.13
   H2O + Two linked disacharide tetrapeptide and tripeptide murein units (uncrosslinked, middle of chain) -> D-Alanine + Two linked disacharide tripeptide murein units (uncrosslinked, middle of chain)  (periplasm)
   Genes: k141_131_26 or k141_76_457 or k141_76_676 or k141_76_785 or k141_79_137

11. Murein L,D-carboxypeptidase (murein5p5p) (periplasm) (MLDCP2App), EC 3.4.17.13
   H2O + Two linked disacharide pentapeptide murein units (uncrosslinked, middle of chain) -> D-Alanyl-D-alanine + Two linked disacharide pentapeptide and tripeptide murein units (uncrosslinked, middle of chain)  (periplasm)
   Genes: k141_131_26 or k141_76_457 or k141_76_676 or k141_76_785 or k141_79_137

12. Murein D,D-carboxypeptidase (murein5p3p) (periplasm) (MDDCP5pp), EC 3.4.16.4
   H2O + Two linked disacharide pentapeptide and tripeptide murein units (uncrosslinked, middle of chain) -> D-Alanine + Two linked disacharide tetrapeptide and tripeptide murein units (uncrosslinked, middle of chain)  (periplasm)
   Genes: k141_36_107 or k141_64_214 or k141_69_127 or k141_76_766 or k141_94_180

13. Murein polymerizing transglycosylase 2 (three linked units) (MPTG2)
   Two linked disacharide pentapeptide murein units (uncrosslinked, middle of chain) [periplasm] + Undecaprenyl-diphospho-N-acetylmuramoyl-(N-acetylglucosamine)-L-ala-D-glu-meso-2,6-diaminopimeloyl-D-ala-D-ala [cytosol] -> H+ [cytosol] + Three linked disacharide pentapeptide murein units (uncrosslinked, middle of chain) [periplasm] + Undecaprenyl diphosphate [cytosol]
   Genes: k141_119_39 or k141_20_131 or k141_53_253 or (k141_119_39 and k141_76_500) or (k141_20_131 and k141_76_500) or (k141_53_253 and k141_76_500) or (k141_119_39 and k141_62_24 and k141_76_500) or (k141_20_131 and k141_62_24 and k141_76_500) or (k141_53_253 and k141_62_24 and k141_76_500) or (k141_62_24 and k141_76_500 and k141_94_206)

14. Murein crosslinking transpeptidase 1A:(A2pm->D-ala) (periplasm) (MCTP2App)
   Three linked disacharide pentapeptide murein units (uncrosslinked, middle of chain) -> 2 D-Alanine + Three disacharide linked murein units (pentapeptide crosslinked tetrapeptide (A2pm->D-ala) tetrapeptide corsslinked tetrapeptide (A2pm->D-ala)) (middle of chain)  (periplasm)
   Genes: k141_119_39 or k141_20_131 or k141_36_110 or k141_62_29 or (k141_119_39 and k141_36_110 and k141_62_29) or (k141_20_131 and k141_36_110 and k141_62_29)

15. Murein D,D-carboxypeptidase (murein5px4px4p) (periplasm) (MDDCP2pp), EC 3.4.16.4
   H2O + Three disacharide linked murein units (pentapeptide crosslinked tetrapeptide (A2pm->D-ala) tetrapeptide corsslinked tetrapeptide (A2pm->D-ala)) (middle of chain) -> D-Alanine + Three disacharide linked murein units (tetrapeptide crosslinked tetrapeptide (A2pm->D-ala) & tetrapeptide corsslinked tetrapeptide (A2pm->D-ala)) (middle of chain)  (periplasm)
   Genes: k141_36_107 or k141_64_214 or k141_69_127 or k141_76_766 or k141_94_180